KBase model GCF_000007565.2: Folate biosynthesis
Organism: Pseudomonas putida KT2440
15 reactions and 12 genes.
The model file names no subsystems; reactions are grouped by the subsystem or pathway that their identifiers have in BiGG, VMH, KEGG or MetaCyc, so a group may be only a fragment of its pathway.

- NADH + H+ + Dihydrobiopterin <-> NAD + Tetrahydrobiopterin in the cytosol. 5,6,7,8-tetrahydrobiopterin:NAD+ oxidoreductase (EC 1.5.1.34, 1.6.99.7), encoded by PP_2432.
- NADPH + H+ + Dihydrobiopterin <-> NADP + Tetrahydrobiopterin in the cytosol. 5,6,7,8-tetrahydrobiopterin:NADP+ oxidoreductase (EC 1.5.1.34), encoded by PP_2432.
- L-Glutamine + Chorismate <-> L-Glutamate + ADC in the cytosol. chorismate:L-glutamine aminotransferase (EC 2.6.1.85), encoded by PP_0420 or PP_0420 or PP_2329.
- ATP + L-Glutamate + Dihydropteroate -> ADP + Phosphate + H+ + Dihydrofolate in the cytosol. 7,8-dihydropteroate:L-glutamate ligase (ADP-forming) (EC 6.3.2.12, 6.3.2.17), encoded by PP_1997.
- ATP + L-Glutamate + Tetrahydrofolate -> ADP + Phosphate + H+ + THF-L-glutamate in the cytosol. Tetrahydrofolate:L-glutamate gamma-ligase (ADP-forming) (EC 6.3.2.17), encoded by PP_1997.
- ADC -> Pyruvate + H+ + ABEE in the cytosol. 4-amino-4-deoxychorismate pyruvate-lyase (EC 4.1.3.38), encoded by PP_1917.
- ABEE + 2-Amino-4-hydroxy-6-hydroxymethyl-7-8-dihydropteridinediphosphate -> PPi + H+ + Dihydropteroate in the cytosol. 2-amino-4-hydroxy-6-hydroxymethyl-7,8-dihydropteridine-diphosphate:4-aminobenzoate 2-amino-4-hydroxydihydropteridine-6-methenyltransferase (EC 2.5.1.15), encoded by PP_4717.
- ABEE + 6-hydroxymethyl dihydropterin <-> H2O + Dihydropteroate in the cytosol. 2-amino-4-hydroxy-6-hydroxymethyl-7,8-dihydropteridine:4-aminobenzoate 2-amino-4-hydroxydihydropteridine-6-methenyltransferase (EC 2.5.1.15), encoded by PP_4717.
- H2O + GTP -> Formamidopyrimidine nucleoside triphosphate in the cytosol. GTP 8,9-hydrolase (EC 3.5.4.16), encoded by (PP_2512 and PP_1823) or PP_3324.
- H2O + Formamidopyrimidine nucleoside triphosphate <-> Formate + H+ + 2,5-Diaminopyrimidine nucleoside triphosphate in the cytosol. formamidopyrimidine nucleoside triphosphate amidohydrolase (EC 3.5.4.16), encoded by (PP_2512 and PP_1823) or PP_3324.
- 2,5-Diaminopyrimidine nucleoside triphosphate <-> 2,5-Diamino-6-(5'-triphosphoryl-3',4'-trihydroxy-2'-oxopentyl)- amino-4-oxopyrimidine in the cytosol. 2,5-Diaminopyrimidine nucleoside triphosphate mutase (EC 3.5.4.16), encoded by (PP_2512 and PP_1823) or PP_3324.
- 2,5-Diamino-6-(5'-triphosphoryl-3',4'-trihydroxy-2'-oxopentyl)- amino-4-oxopyrimidine -> H2O + 7,8-Dihydroneopterin 3'-triphosphate in the cytosol. 2-Amino-4-hydroxy-6-(erythro-1,2,3-trihydroxypropyl) dihydropteridine triphosphate hydrolase (EC 3.5.4.16), encoded by (PP_2512 and PP_1823) or PP_3324.
- 3 H2O + 7,8-Dihydroneopterin 3'-triphosphate -> 3 Phosphate + 3 H+ + Dihydroneopterin in the cytosol. 2-Amino-4-hydroxy-6-(erythro-1,2,3-trihydroxypropyl) dihydropteridine triphosphate phosphohydrolase (alkaline optimum) (EC 3.1.3.1), no gene assigned.
- Dihydroneopterin <-> Glycolaldehyde + 6-hydroxymethyl dihydropterin in the cytosol. 2-amino-4-hydroxy-6-(D-erythro-1,2,3-trihydroxypropyl)-7,8-dihydropteridine glycolaldehyde-lyase (EC 4.1.2.25), encoded by PP_0392.
- ATP + 6-hydroxymethyl dihydropterin <-> AMP + H+ + 2-Amino-4-hydroxy-6-hydroxymethyl-7-8-dihydropteridinediphosphate in the cytosol. ATP:2-amino-4-hydroxy-6-hydroxymethyl-7,8-dihydropteridine 6'-pyrophosphotransferase (EC 2.7.6.3), encoded by PP_0393 and PP_4698.